# Metabolic pathways - Zootoca vivipara (common lizard) (part 7 of 13)
KEGG pathway zvi01100
Organism: Zootoca vivipara (common lizard) (Eukaryotes > Animals > Reptiles > Squamata)
Genes are placed on KEGG's reference pathway by orthology. The organism may not use every step.

Further reactions
- Spermine <=> 3-Aminopropanal. Spermine + Oxygen + H2O <=> Spermidine + 3-Aminopropanal + Hydrogen peroxide (R09076, EC 1.5.3.16). Catalysed by spermine oxidase: SMOX (118079047).
- 3-Aminopropanal <=> beta-Alanine. 3-Aminopropanal + NAD+ + H2O <=> beta-Alanine + NADH + H+ (R00904, EC 1.2.1.3, 1.2.1.5). Catalysed by aldehyde dehydrogenase (NAD+): ALDH2, ALDH16A1, ALDH3A2; aldehyde dehydrogenase (NAD(P)+): ALDH3B1 (118090365); aldehyde dehydrogenase family 9 member A1: ALDH9A1; aldehyde dehydrogenase family 7 member A1: ALDH7A1.
- dTDP-glucose <=> dTDP-4-oxo-6-deoxy-D-glucose. dTDP-glucose <=> dTDP-4-oxo-6-deoxy-D-glucose + H2O (R06513, EC 4.2.1.46). Catalysed by dTDP-glucose 4,6-dehydratase: TGDS (118085437).
- N-Acetyl-alpha-D-galactosamine 1-phosphate <=> UDP-N-acetyl-D-galactosamine. UTP + N-Acetyl-alpha-D-galactosamine 1-phosphate <=> Diphosphate + UDP-N-acetyl-D-galactosamine (R10183, EC 2.7.7.83). Catalysed by UDP-N-acetylglucosamine/UDP-N-acetylgalactosamine diphosphorylase: UAP1L1, UAP1.
- 11-Deoxycorticosterone <=> Corticosterone. 11-Deoxycorticosterone + 2 Reduced ferredoxin + Oxygen + 2 H+ <=> Corticosterone + 2 Oxidized ferredoxin + H2O (R03851, EC 1.14.15.4). Catalysed by steroid 11beta-monooxygenase: 118089700.
- Glycerone <=> Glycerone phosphate. ATP + Glycerone <=> ADP + Glycerone phosphate (R01011, EC 2.7.1.29). Catalysed by triose/dihydroxyacetone kinase / FAD-AMP lyase (cyclizing): TKFC (118089224).
- L-Arginine <=> Agmatine. L-Arginine <=> Agmatine + CO2 (R00566, EC 4.1.1.19). Catalysed by arginine decarboxylase: AZIN2 (118087761).
- (S)-Malate <=> Pyruvate + CO2. (S)-Malate + NADP+ <=> Pyruvate + CO2 + NADPH + H+ (R00216, EC 1.1.1.40). Catalysed by malate dehydrogenase (oxaloacetate-decarboxylating)(NADP+): ME1 (118082295), ME3 (118084844).
- Sulfate <=> Adenylyl sulfate. ATP + Sulfate <=> Diphosphate + Adenylyl sulfate (R00529, EC 2.7.7.4). Catalysed by 3'-phosphoadenosine 5'-phosphosulfate synthase: PAPSS1 (118083597), PAPSS2 (118096104).
- Adenylyl sulfate <=> 3'-Phosphoadenylyl sulfate. ATP + Adenylyl sulfate <=> ADP + 3'-Phosphoadenylyl sulfate (R00509, EC 2.7.1.25). Catalysed by 3'-phosphoadenosine 5'-phosphosulfate synthase: PAPSS1, PAPSS2.
- 2,5-Dioxopentanoate <=> 2-Oxoglutarate. 2,5-Dioxopentanoate + NADP+ + H2O <=> 2-Oxoglutarate + NADPH + H+ (R00264, EC 1.2.1.3). Catalysed by aldehyde dehydrogenase (NAD+): ALDH2, ALDH16A1, ALDH3A2.
- Phenylpyruvate <=> L-Phenylalanine. L-Phenylalanine + 2-Oxoglutarate <=> Phenylpyruvate + L-Glutamate (R00694, EC 2.6.1.1, 2.6.1.5). Catalysed by tyrosine aminotransferase: TAT; aspartate aminotransferase, cytoplasmic: GOT1, GOT1L1; aspartate aminotransferase, mitochondrial: GOT2.
- alpha-D-Glucose 6-phosphate <=> D-Glucose 1-phosphate. D-Glucose 1-phosphate <=> alpha-D-Glucose 6-phosphate (R00959, EC 5.4.2.2). Catalysed by phosphoglucomutase: PGM1; phosphoglucomutase / phosphopentomutase: PGM2 (118083726).
- L-Glutamate 5-semialdehyde <=> L-Glutamate. L-Glutamate 5-semialdehyde + NADP+ + H2O <=> L-Glutamate + NADPH + H+ (R13148, EC 1.2.1.88). Catalysed by 1-pyrroline-5-carboxylate dehydrogenase: ALDH4A1 (118087620).
- D-Mannose 6-phosphate <=> 3-Deoxy-D-glycero-D-galacto-non-2-ulopyranosonate 9-phosphate. Phosphoenolpyruvate + D-Mannose 6-phosphate + H2O <=> 3-Deoxy-D-glycero-D-galacto-non-2-ulopyranosonate 9-phosphate + Orthophosphate (R11439, EC 2.5.1.132). Catalysed by sialic acid synthase: NANS.
- 3-Deoxy-D-glycero-D-galacto-non-2-ulopyranosonate <=> CMP-3-deoxy-D-glycero-D-galacto-non-2-ulopyranosonate. CTP + 3-Deoxy-D-glycero-D-galacto-non-2-ulopyranosonate <=> Diphosphate + CMP-3-deoxy-D-glycero-D-galacto-non-2-ulopyranosonate (R11441, EC 2.7.7.92). Catalysed by N-acylneuraminate/3-deoxy-D-glycero-D-galacto-nononate cytidylyltransferase: CMAS.
- UDP-glucuronate <=> UDP-D-xylose. UDP-glucuronate <=> UDP-D-xylose + CO2 (R01384, EC 4.1.1.35). Catalysed by UDP-glucuronate decarboxylase: UXS1 (118084927).
- myo-Inositol <=> D-Glucuronate. myo-Inositol + Oxygen <=> D-Glucuronate + H2O (R01184, EC 1.13.99.1). Catalysed by inositol oxygenase: MIOX (118091251).
- N-Acetyl-D-glucosamine <=> N-Acetyl-D-glucosamine 6-phosphate. ATP + N-Acetyl-D-glucosamine <=> ADP + N-Acetyl-D-glucosamine 6-phosphate (R01201, EC 2.7.1.59). Catalysed by N-acetylglucosamine kinase: NAGK (118079506).
- L-Ornithine <=> Putrescine. L-Ornithine <=> Putrescine + CO2 (R00670, EC 4.1.1.17). Catalysed by ornithine decarboxylase: ODC1 (118082389).
- Lc3Cer <=> Paragloboside. UDP-D-galactose + Lc3Cer <=> UDP + Paragloboside (R05977, EC 2.4.1.275, 2.4.1.-). Catalysed by beta-1,4-galactosyltransferase 1: B4GALT1; beta-1,4-galactosyltransferase 2: B4GALT2; beta-1,4-galactosyltransferase 3: B4GALT3, 118085305, 118087362; beta-1,4-galactosyltransferase 4: B4GALT4 (118085493).
- Hexadecanoic acid <=> Palmitoyl-CoA. ATP + Hexadecanoic acid + CoA <=> AMP + Palmitoyl-CoA + Diphosphate (R01280, EC 6.2.1.3). Catalysed by long-chain-fatty-acid---CoA ligase: ACSL6 (118080349), ACSL1 (118083393), ACSL4 (118084305), ACSL3 (118093388), ACSL5 (118093391); long-chain-fatty-acid---CoA ligase: ACSBG2 (118086381), ACSBG1 (118096292).
- Ubiquinone + NADH + H+ => Ubiquinol + NAD+. Ubiquinone + NADH + H+ + 4 H+ <=> Ubiquinol + NAD+ + 4 H+ (R11945, EC 7.1.1.2). Catalysed by NADH-ubiquinone oxidoreductase chain 1: YC27_gp13 (24146092); NADH-ubiquinone oxidoreductase chain 2: YC27_gp12 (24146095); NADH-ubiquinone oxidoreductase chain 3: YC27_gp06 (24146104); NADH-ubiquinone oxidoreductase chain 4: YC27_gp04 (24146083); NADH-ubiquinone oxidoreductase chain 4L: YC27_gp05 (24146105); NADH-ubiquinone oxidoreductase chain 5: YC27_gp03 (24146108); NADH-ubiquinone oxidoreductase chain 6: YC27_gp02 (24146085); NADH dehydrogenase (ubiquinone) Fe-S protein 1: NDUFS1 (118096240); NADH dehydrogenase (ubiquinone) Fe-S protein 2: NDUFS2 (118076128); NADH dehydrogenase (ubiquinone) Fe-S protein 3: NDUFS3 (118084626); NADH dehydrogenase (ubiquinone) Fe-S protein 7: NDUFS7 (118087783); NADH dehydrogenase (ubiquinone) Fe-S protein 8: NDUFS8 (118090354); NADH dehydrogenase (ubiquinone) flavoprotein 1: NDUFV1 (118089491); NADH dehydrogenase (ubiquinone) flavoprotein 2: NDUFV2 (118089855).
- Ubiquinone + Succinate <=> Ubiquinol + Fumarate (R13223, EC 1.3.5.1). Catalysed by succinate dehydrogenase (ubiquinone) flavoprotein subunit: SDHA; succinate dehydrogenase (ubiquinone) iron-sulfur subunit: SDHB.
- D-Ribose 5-phosphate <=> 5-Phospho-alpha-D-ribose 1-diphosphate. ATP + D-Ribose 5-phosphate <=> AMP + 5-Phospho-alpha-D-ribose 1-diphosphate (R01049, EC 2.7.6.1). Catalysed by ribose-phosphate pyrophosphokinase: 118084236, PRPS2 (118084645).
- (Glc)3 (GlcNAc)2 (Man)9 (PP-Dol)1 + Protein asparagine <=> Dolichyl diphosphate + (Glc)3 (GlcNAc)2 (Man)9 (Asn)1. Protein asparagine + G00008 <=> Dolichyl diphosphate + G00009 (R05976, EC 2.4.99.18). Catalysed by dolichyl-diphosphooligosaccharide---protein glycosyltransferase subunit 4: OST4 (118082913); dolichyl-diphosphooligosaccharide---protein glycosyltransferase: STT3B (118092227), STT3A (118097132); dolichyl-diphosphooligosaccharide---protein glycosyltransferase subunit 1 (ribophorin I): RPN1 (118080740); dolichyl-diphosphooligosaccharide---protein glycosyltransferase subunit 2 (ribophorin II): RPN2 (118088542); dolichyl-diphosphooligosaccharide---protein glycosyltransferase subunit DAD1/OST2: DAD1 (118094649); dolichyl-diphosphooligosaccharide---protein glycosyltransferase subunit DDOST/WBP1: DDOST (118087403).
- ADP + Orthophosphate <=> ATP + H2O. ATP + H2O <=> ADP + Orthophosphate (R00086, EC 3.6.1.15, 3.6.1.5, 3.6.1.-). Catalysed by adenosinetriphosphatase: ENTPD2 (118078889); apyrase: ENTPD8 (118084325), ENTPD3 (118092237), ENTPD1 (118093796); nucleoside-triphosphatase: NTPCR (118082810).
- Malonyl-[acyl-carrier protein] + Hexadecanoyl-[acp] <=> 3-Oxostearoyl-[acp]. Hexadecanoyl-[acp] + Malonyl-[acyl-carrier protein] <=> 3-Oxostearoyl-[acp] + Acyl-carrier protein + CO2 (R07762, EC 2.3.1.179, 2.3.1.199). Catalysed by 3-oxoacyl-[acyl-carrier-protein] synthase II: OXSM; elongation of very long chain fatty acids protein 6: ELOVL6 (118083433).
- Tetradecanoyl-[acp] <=> Tetradecanoic acid. Tetradecanoyl-[acp] + H2O <=> Acyl-carrier protein + Tetradecanoic acid (R08159, EC 3.1.2.14). Catalysed by fatty acid synthase, animal type: FASN.
- Hexadecanoyl-[acp] <=> Hexadecanoic acid. Hexadecanoyl-[acp] + H2O <=> Acyl-carrier protein + Hexadecanoic acid (R01706, EC 2.3.1.85). Catalysed by fatty acid synthase, animal type: FASN.
- Hexadecanoic acid <=> Palmitoyl-CoA. Palmitoyl-CoA + H2O <=> CoA + Hexadecanoic acid (R01274, EC 3.1.2.2, 3.1.2.22). Catalysed by acyl-coenzyme A thioesterase 1/2/4: 118083522, 118083818, 118083823; palmitoyl-protein thioesterase: PPT2 (118081029), PPT1 (118086342); acyl-coenzyme A thioesterase 7: ACOT7 (118087070).
- Palmitoyl-CoA + Retinol <=> CoA + Retinyl palmitate (R02367, EC 2.3.1.76). Catalysed by diacylglycerol O-acyltransferase 1: DGAT1.
- Links Retinyl palmitate and Hexadecanoic acid + Retinol. Retinyl palmitate + H2O <=> Retinol + Hexadecanoic acid (R02368, EC 3.1.1.-). Catalysed by patatin-like phospholipase domain-containing protein 4: PNPLA4 (118085736).
- Retinol <=> Retinal. Retinol + NAD+ <=> Retinal + NADH + H+ (R02124, EC 1.1.1.1, 1.1.1.105). Catalysed by S-(hydroxymethyl)glutathione dehydrogenase / alcohol dehydrogenase: ADH5 (118084426); retinol dehydrogenase / 3alpha-hydroxysteroid dehydrogenase: DHRS9; retinol dehydrogenase 16: 118077249; 17beta-estradiol 17-dehydrogenase / all-trans-retinol dehydrogenase (NAD+) / 3alpha(17beta)-hydroxysteroid dehydrogenase (NAD+): HSD17B6; alcohol dehydrogenase 1/7: 118077582, 118083504, 118084423, 118084555, 118084556, 118084557, 118084558; all-trans-retinol dehydrogenase (NAD+): SDR16C5 (118090083); dehydrogenase/reductase SDR family member 7C: DHRS7C (118079890).
- Retinal <=> beta-Carotene. beta-Carotene + Oxygen <=> 2 Retinal (R00032, EC 1.13.11.63). Catalysed by beta-carotene 15,15'-dioxygenase: BCO1 (118087078).
- Retinal <=> Retinoate. Retinal + NAD+ + H2O <=> Retinoate + NADH + H+ (R02123, EC 1.2.1.36). Catalysed by retinal dehydrogenase: ALDH1A1 (118076796), ALDH1A2 (118093058), ALDH1A3 (118093098).
- Retinoate <=> all-trans-4-Hydroxyretinoic acid. Retinoate + [Reduced NADPH---hemoprotein reductase] + Oxygen <=> all-trans-4-Hydroxyretinoic acid + [Oxidized NADPH---hemoprotein reductase] + H2O (R08392, EC 1.14.14.1, 1.14.14.-). Catalysed by cytochrome P450 family 1 subfamily A1: 118084457; cytochrome P450 family 2 subfamily A: 118086690; cytochrome P450 family 2 subfamily C: 118079426, 118079919, 118079920, 118079922, 118080863, 118080874; cytochrome P450 family 3 subfamily A: 118077805, 118092624, 118092626, 118092751, 118092845, 118092916; cytochrome P450 family 26 subfamily A: CYP26A1 (118096376); cytochrome P450 family 26 subfamily B: CYP26B1 (118079503); cytochrome P450 family 26 subfamily C: CYP26C1 (118096379).
- Retinal <=> Retinoate. Retinal + Oxygen + H2O <=> Retinoate + Hydrogen peroxide (R02125, EC 1.2.3.1). Catalysed by aldehyde oxidase: LOC118095602 (118095602), LOC118095633 (118095633).
- Links Retinol and Retinyl ester. Acyl-CoA + Retinol <=> CoA + Retinyl ester (R02366, EC 2.3.1.76). Catalysed by diacylglycerol O-acyltransferase 1: DGAT1.
- Links Retinyl ester and 11-cis-Retinol. Retinyl ester + H2O <=> 11-cis-Retinol + Fatty acid (R08388, EC 3.1.1.64). Catalysed by retinoid isomerohydrolase / lutein isomerase: RPE65 (118088650).
- 11-cis-Retinol <=> 11-cis-Retinyl palmitate. Palmitoyl-CoA + 11-cis-Retinol <=> CoA + 11-cis-Retinyl palmitate (R08381, EC 2.3.1.76). Catalysed by diacylglycerol O-acyltransferase 1: DGAT1.
- 11-cis-Retinol <=> 11-cis-Retinyl palmitate. Palmitoylphosphatidylcholine + 11-cis-Retinol <=> 11-cis-Retinyl palmitate + 2-Acyl-sn-glycero-3-phosphocholine (R08389, EC 2.3.1.135). Catalysed by phosphatidylcholine-retinol O-acyltransferase: LRAT (118083689).
- Retinol <=> Retinal. Retinol + NADP+ <=> Retinal + NADPH + H+ (R08379, EC 1.1.1.300, 1.1.1.-). Catalysed by short-chain dehydrogenase/reductase 3: DHRS3 (118086593); retinol dehydrogenase 10: 118089260, RDH10 (118089716); retinol dehydrogenase 12: 118084346, 118084373.
- Links Retinol and Retinyl ester. Phosphatidylcholine + Retinol <=> 2-Acyl-sn-glycero-3-phosphocholine + Retinyl ester (R08387, EC 2.3.1.135). Catalysed by phosphatidylcholine-retinol O-acyltransferase: LRAT.
- CoA <=> Acyl-carrier protein. CoA + Apo-[acyl-carrier protein] <=> Adenosine 3',5'-bisphosphate + Acyl-carrier protein (R01625, EC 2.7.8.-). Catalysed by 4'-phosphopantetheinyl transferase: AASDHPPT (118085268).
- Pantetheine 4'-phosphate <=> Dephospho-CoA. Dephospho-CoA + H2O <=> Pantetheine 4'-phosphate + AMP (R03036, EC 3.6.1.9). Catalysed by ectonucleotide pyrophosphatase/phosphodiesterase family member 1/3: ENPP1 (118082097), ENPP3 (118082098).
- Acetyl-CoA <=> Malonyl-CoA. Malonyl-CoA <=> Acetyl-CoA + CO2 (R00233, EC 4.1.1.9). Catalysed by malonyl-CoA decarboxylase: MLYCD (118087219).
- Malonyl-CoA <=> Very-long-chain 3-oxoacyl-CoA. Very-long-chain acyl-CoA + Malonyl-CoA <=> Very-long-chain 3-oxoacyl-CoA + CO2 + CoA (R10825, EC 2.3.1.199). Catalysed by elongation of very long chain fatty acids protein 6: ELOVL6; elongation of very long chain fatty acids protein 2: ELOVL2 (118090446); elongation of very long chain fatty acids protein 5: ELOVL5 (118082365); elongation of very long chain fatty acids protein 1: ELOVL1 (118088611); elongation of very long chain fatty acids protein 4: ELOVL4 (118082307); elongation of very long chain fatty acids protein 7: ELOVL7 (118077129).
- Acetoacetyl-CoA <=> Acetoacetate. Succinyl-CoA + Acetoacetate <=> Succinate + Acetoacetyl-CoA (R00410, EC 2.8.3.5). Catalysed by 3-oxoacid CoA-transferase: OXCT1 (118077140).
- Acetoacetyl-CoA <=> Acetoacetate. ATP + Acetoacetate + CoA <=> AMP + Diphosphate + Acetoacetyl-CoA (R01357, EC 6.2.1.16). Catalysed by acetoacetyl-CoA synthetase: AACS (118075783).
- Cholesterol <=> Cholesterol sulfate. Cholesterol + Sulfate <=> Cholesterol sulfate + H2O (R08941, EC 3.1.6.2). Catalysed by steryl-sulfatase: STS (118085559).
- Cholesterol <=> Cholesterol sulfate. Cholesterol + 3'-Phosphoadenylyl sulfate <=> Cholesterol sulfate + Adenosine 3',5'-bisphosphate (R08977, EC 2.8.2.2). Catalysed by alcohol sulfotransferase: LOC118082756 (118082756), LOC118086720 (118086720), LOC118086722 (118086722), LOC118086723 (118086723), LOC118086735 (118086735), LOC118086736 (118086736), LOC118087278 (118087278), LOC118087279 (118087279), SULT2A1 (118094955), LOC118095017 (118095017), LOC118095366 (118095366).
- Cholesterol <=> 7-Dehydrocholesterol. Cholesterol + Oxygen + NADH + H+ <=> 7-Dehydrocholesterol + NAD+ + 2 H2O (R11007, EC 1.14.19.21). Catalysed by cholesterol 7-desaturase: 118080215.
- Cholesterol <=> 7-Dehydrocholesterol. Cholesterol + Oxygen + NADPH + H+ <=> 7-Dehydrocholesterol + NADP+ + 2 H2O (R11008, EC 1.14.19.21). Catalysed by cholesterol 7-desaturase: 118080215.
- 3alpha,7alpha-Dihydroxy-5beta-cholestane <=> 3alpha,7alpha,12alpha-Trihydroxy-5beta-cholestane. 3alpha,7alpha-Dihydroxy-5beta-cholestane + [Reduced NADPH---hemoprotein reductase] + Oxygen <=> 3alpha,7alpha,12alpha-Trihydroxy-5beta-cholestane + [Oxidized NADPH---hemoprotein reductase] + H2O (R07204, EC 1.14.14.139). Catalysed by sterol 12-alpha-hydroxylase: 118091758, 118091759, 118091944.
- Episterol <=> 5,7,24(28)-Ergostatrienol. Episterol + 2 Ferrocytochrome b5 + Oxygen + 2 H+ <=> 5,7,24(28)-Ergostatrienol + 2 Ferricytochrome b5 + 2 H2O (R07505). Catalysed by Delta7-sterol 5-desaturase: SC5D.
- 24-Methylenecholesterol <=> 24-epi-Campesterol. 24-Methylenecholesterol + NADPH + H+ <=> 24-epi-Campesterol + NADP+ (R11096, EC 1.3.1.-). Catalysed by Delta24-sterol reductase: DHCR24.
- beta-Alanine <=> beta-Alanyl-L-lysine. ATP + L-Lysine + beta-Alanine <=> ADP + Orthophosphate + beta-Alanyl-L-lysine (R00910, EC 6.3.2.11). Catalysed by carnosine synthase: CARNS1 (118090264).
- beta-Alanine <=> Carnosine. ATP + L-Histidine + beta-Alanine <=> ADP + Orthophosphate + Carnosine (R01164, EC 6.3.2.11). Catalysed by carnosine synthase: CARNS1.
- Carnosine <=> beta-Alanyl-N(pi)-methyl-L-histidine. S-Adenosyl-L-methionine + Carnosine <=> S-Adenosyl-L-homocysteine + beta-Alanyl-N(pi)-methyl-L-histidine (R02144, EC 2.1.1.22). Catalysed by carnosine N-methyltransferase: CARNMT1 (118076888); carnosine N-methyltransferase: 118092526.
- beta-Alanine <=> Carnosine. Carnosine + H2O <=> beta-Alanine + L-Histidine (R01166, EC 3.4.13.18, 3.4.13.20). Catalysed by beta-Ala-His dipeptidase: LOC118089897 (118089897), LOC118090242 (118090242); cytosolic nonspecific dipeptidase: CNDP2 (118089898).
- beta-Alanine + N(pi)-Methyl-L-histidine <=> beta-Alanyl-N(pi)-methyl-L-histidine. ATP + N(pi)-Methyl-L-histidine + beta-Alanine <=> ADP + Orthophosphate + beta-Alanyl-N(pi)-methyl-L-histidine (R03286, EC 6.3.2.11). Catalysed by carnosine synthase: CARNS1.
- beta-Alanine + N(pi)-Methyl-L-histidine <=> beta-Alanyl-N(pi)-methyl-L-histidine. beta-Alanyl-N(pi)-methyl-L-histidine + H2O <=> beta-Alanine + N(pi)-Methyl-L-histidine (R03288, EC 3.4.13.20). Catalysed by beta-Ala-His dipeptidase: LOC118089897, LOC118090242.
- 3-Oxopropanoate <=> beta-Alanine. beta-Alanine + 2-Oxoglutarate <=> 3-Oxopropanoate + L-Glutamate (R00908, EC 2.6.1.19). Catalysed by 4-aminobutyrate aminotransferase / (S)-3-amino-2-methylpropionate transaminase: ABAT.
- Propanoyl-CoA <=> (S)-Methylmalonyl-CoA. (S)-Methylmalonyl-CoA <=> Propanoyl-CoA + CO2 (R00923, EC 4.1.1.-). Catalysed by ethylmalonyl-CoA/methylmalonyl-CoA decarboxylase: ECHDC1 (118081999).
- Methylmalonate <=> (R)-Methylmalonyl-CoA. Methylmalonate + CoA + ATP <=> (R)-Methylmalonyl-CoA + AMP + Diphosphate (R03383, EC 6.2.1.-). Catalysed by malonyl-CoA/methylmalonyl-CoA synthetase: ACSF3 (118086900).
- Propanoyl-CoA <=> 2-Methylacetoacetyl-CoA. Propanoyl-CoA + Acetyl-CoA <=> CoA + 2-Methylacetoacetyl-CoA (R00927, EC 2.3.1.16). Catalysed by acetyl-CoA acyltransferase 2: ACAA2; acetyl-CoA acyltransferase: HADHB; acetyl-CoA acyltransferase 1: ACAA1.
- Propanoyl-CoA <=> Enzyme N6-(S-propyldihydrolipoyl)lysine. Propanoyl-CoA + Enzyme N6-(dihydrolipoyl)lysine <=> CoA + Enzyme N6-(S-propyldihydrolipoyl)lysine (R10998, EC 2.3.1.168). Catalysed by 2-oxoisovalerate dehydrogenase E2 component (dihydrolipoyl transacylase): DBT.
- L-Glutamate <=> L-Glutamine. L-Glutamine + H2O <=> L-Glutamate + Ammonia (R00256, EC 3.5.1.2, 6.3.5.5). Catalysed by glutaminase: GLS2 (118079429), GLS (118095167); carbamoyl-phosphate synthase / aspartate carbamoyltransferase / dihydroorotase: CAD.
- 2-Oxoglutaramate <=> 2-Oxoglutarate. 2-Oxoglutaramate + H2O <=> 2-Oxoglutarate + Ammonia (R00269, EC 3.5.1.3). Catalysed by omega-amidase: NIT2 (118085488).
- L-Glutamate <=> (S)-1-Pyrroline-5-carboxylate. (S)-1-Pyrroline-5-carboxylate + NAD+ + 2 H2O <=> L-Glutamate + NADH + H+ (R00707, EC 1.2.1.88). Catalysed by 1-pyrroline-5-carboxylate dehydrogenase: ALDH4A1.
- 2-Oxoglutarate <=> L-Glutamate. L-Glutamate + NAD+ + H2O <=> 2-Oxoglutarate + Ammonia + NADH + H+ (R00243, EC 1.4.1.3). Catalysed by glutamate dehydrogenase (NAD(P)+): GLUD1.
- Glycine + 2-Oxoglutarate <=> Glyoxylate + L-Glutamate. Glycine + H2O + Oxygen <=> Glyoxylate + Ammonia + Hydrogen peroxide (R00366, EC 1.4.3.3). Catalysed by D-amino-acid oxidase: DAO (118095871).
- Glyoxylate <=> Glycolate. Glycolate + NADP+ <=> Glyoxylate + NADPH + H+ (R00465, EC 1.1.1.79). Catalysed by glyoxylate/hydroxypyruvate reductase: GRHPR.
- Glyoxylate <=> (4R)-4-Hydroxy-2-oxoglutarate. (4R)-4-Hydroxy-2-oxoglutarate <=> Pyruvate + Glyoxylate (R00471, EC 4.1.3.16). Catalysed by 4-hydroxy-2-oxoglutarate aldolase: HOGA1 (118093538).
- (4R)-4-Hydroxy-2-oxoglutarate <=> L-erythro-4-Hydroxyglutamate. L-erythro-4-Hydroxyglutamate + 2-Oxoglutarate <=> (4R)-4-Hydroxy-2-oxoglutarate + L-Glutamate (R05052, EC 2.6.1.1). Catalysed by aspartate aminotransferase, cytoplasmic: GOT1, GOT1L1; aspartate aminotransferase, mitochondrial: GOT2.
- L-erythro-4-Hydroxyglutamate <=> L-1-Pyrroline-3-hydroxy-5-carboxylate. L-1-Pyrroline-3-hydroxy-5-carboxylate + NAD+ + 2 H2O <=> L-erythro-4-Hydroxyglutamate + NADH + H+ (R04444, EC 1.2.1.88). Catalysed by 1-pyrroline-5-carboxylate dehydrogenase: ALDH4A1.
- L-erythro-4-Hydroxyglutamate <=> L-1-Pyrroline-3-hydroxy-5-carboxylate. L-1-Pyrroline-3-hydroxy-5-carboxylate + NADP+ + 2 H2O <=> L-erythro-4-Hydroxyglutamate + NADPH + H+ (R04445, EC 1.2.1.88). Catalysed by 1-pyrroline-5-carboxylate dehydrogenase: ALDH4A1.
- L-erythro-4-Hydroxyglutamate <=> L-4-Hydroxyglutamate semialdehyde. L-erythro-4-Hydroxyglutamate + NADH + H+ <=> L-4-Hydroxyglutamate semialdehyde + NAD+ + H2O (R05051, EC 1.2.1.88). Catalysed by 1-pyrroline-5-carboxylate dehydrogenase: ALDH4A1.
- L-Serine + Glyoxylate <=> Glycine + Hydroxypyruvate. L-Serine + Pyruvate <=> Hydroxypyruvate + L-Alanine (R00585, EC 2.6.1.51). Catalysed by alanine-glyoxylate transaminase / serine-glyoxylate transaminase / serine-pyruvate transaminase: AGXT.
- Pyridoxine <=> Pyridoxine phosphate. ATP + Pyridoxine <=> ADP + Pyridoxine phosphate (R01909, EC 2.7.1.35). Catalysed by pyridoxine kinase: PDXK (118085548).
- Pyridoxine <=> Pyridoxine phosphate. Pyridoxine + Orthophosphate <=> Pyridoxine phosphate + H2O (R01911, EC 3.1.3.74). Catalysed by pyridoxal phosphate phosphatase PHOSPHO2: PHOSPHO2 (118094947).
- Hydroxypyruvate <=> 2-Hydroxy-3-oxopropanoate (R01394, EC 5.3.1.22). Catalysed by hydroxypyruvate isomerase: HYI (118089453).
- Glycine <=> L-2-Amino-3-oxobutanoic acid. Acetyl-CoA + Glycine <=> CoA + L-2-Amino-3-oxobutanoic acid (R00371, EC 2.3.1.29). Catalysed by glycine C-acetyltransferase: GCAT (118090667).
- Glycine <=> L-Threonine. L-Threonine <=> Glycine + Acetaldehyde (R00751, EC 4.1.2.48). Catalysed by threonine aldolase: 118079725.
- L-Threonine <=> L-2-Amino-3-oxobutanoic acid. L-Threonine + NAD+ <=> L-2-Amino-3-oxobutanoic acid + NADH + H+ (R01465, EC 1.1.1.103). Catalysed by threonine 3-dehydrogenase: 118082973.
- L-Aspartate <=> N-Acetyl-L-aspartate. Acetyl-CoA + L-Aspartate <=> CoA + N-Acetyl-L-aspartate (R00487, EC 2.3.1.17). Catalysed by aspartate N-acetyltransferase: ASPNAT (118096449).
- L-Aspartate <=> N-Acetyl-L-aspartate. N-Acetyl-L-aspartate + H2O <=> Acetate + L-Aspartate (R00488, EC 3.5.1.15). Catalysed by aspartoacylase: ASPA (118096823).
- D-Aspartate <=> Oxaloacetate. D-Aspartate + H2O + Oxygen <=> Oxaloacetate + Ammonia + Hydrogen peroxide (R00359, EC 1.4.3.1). Catalysed by D-aspartate oxidase: DDO (118082117).
- Acetate <=> Acetyl-CoA. Acetyl-CoA + H2O <=> CoA + Acetate (R00227, EC 3.1.2.1). Catalysed by acetyl-CoA hydrolase: ACOT12 (118076846).
- Acetate <=> Acetyl adenylate. ATP + Acetate <=> Diphosphate + Acetyl adenylate (R00316, EC 6.2.1.1). Catalysed by acetyl-CoA synthetase: 118081979, ACSS1, ACSS2.
- Acetyl adenylate <=> Acetyl-CoA. Acetyl adenylate + CoA <=> AMP + Acetyl-CoA (R00236, EC 6.2.1.1). Catalysed by acetyl-CoA synthetase: 118081979, ACSS1, ACSS2.
- Acetaldehyde <=> Acetate. Acetaldehyde + NAD+ + H2O <=> Acetate + NADH + H+ (R00710, EC 1.2.1.3). Catalysed by aldehyde dehydrogenase (NAD+): ALDH2, ALDH16A1, ALDH3A2; aldehyde dehydrogenase family 9 member A1: ALDH9A1; aldehyde dehydrogenase family 7 member A1: ALDH7A1.
- Acetaldehyde <=> Acetate. Acetaldehyde + NADP+ + H2O <=> Acetate + NADPH + H+ (R00711, EC 1.2.1.5). Catalysed by aldehyde dehydrogenase (NAD(P)+): ALDH3B1.
- Pyruvate <=> (R)-Lactate. (R)-Lactate + 2 Ferricytochrome c <=> Pyruvate + 2 Ferrocytochrome c + 2 H+ (R00197, EC 1.1.2.4). Catalysed by D-lactate dehydrogenase (cytochrome): LDHD (118086504).
- Acetyl phosphate <=> Acetate. Acetyl phosphate + H2O <=> Acetate + Orthophosphate (R00317, EC 3.6.1.7). Catalysed by acylphosphatase: 118076589, ACYP1 (118081829).
- Pyruvate <=> Acetyl-CoA. Pyruvate + CoA + NAD+ <=> Acetyl-CoA + CO2 + NADH + H+ (R00209, EC 1.2.1.104). Catalysed by pyruvate dehydrogenase E1 component subunit alpha: PDHA1 (118085641); pyruvate dehydrogenase E1 component subunit beta: PDHB (118080064); dihydrolipoyl dehydrogenase: DLD; pyruvate dehydrogenase E2 component (dihydrolipoyllysine-residue acetyltransferase): DLAT (118097072).
- Pyruvate <=> (S)-Lactate. (S)-Lactate + NAD+ <=> Pyruvate + NADH + H+ (R00703, EC 1.1.1.27). Catalysed by L-lactate dehydrogenase: 118087716, LDHB (118091134).
- Pyruvate <=> L-Cysteine. L-Cysteine + H2O <=> Hydrogen sulfide + Pyruvate + Ammonia (R00782, EC 4.4.1.1, 4.4.1.13). Catalysed by kynurenine---oxoglutarate transaminase / cysteine-S-conjugate beta-lyase / glutamine---phenylpyruvate transaminase: KYAT1, KYAT3; cystathionine gamma-lyase: CTH.
- L-Cystine <=> Thiocysteine. L-Cystine + H2O <=> Pyruvate + Ammonia + Thiocysteine (R02408, EC 4.4.1.1, 4.4.1.13). Catalysed by kynurenine---oxoglutarate transaminase / cysteine-S-conjugate beta-lyase / glutamine---phenylpyruvate transaminase: KYAT1, KYAT3; cystathionine gamma-lyase: CTH.
- L-Cysteate <=> 3-Sulfopyruvate. L-Cysteate + 2-Oxoglutarate <=> 3-Sulfopyruvate + L-Glutamate (R02433, EC 2.6.1.1). Catalysed by aspartate aminotransferase, cytoplasmic: GOT1, GOT1L1; aspartate aminotransferase, mitochondrial: GOT2.
- Pyruvate <=> Mercaptopyruvate. Mercaptopyruvate + Thioredoxin <=> Hydrogen sulfide + Pyruvate + Thioredoxin disulfide (R03105, EC 2.8.1.2). Catalysed by thiosulfate/3-mercaptopyruvate sulfurtransferase: MPST (118091284), TST (118091285).
- Mercaptopyruvate <=> L-Cysteine. L-Cysteine + 2-Oxoglutarate <=> Mercaptopyruvate + L-Glutamate (R00895, EC 2.6.1.3). Catalysed by cysteine transaminase: CISD1 (118096558).
- 3-Sulfinylpyruvate <=> 3-Sulfino-L-alanine. 3-Sulfino-L-alanine + 2-Oxoglutarate <=> 3-Sulfinylpyruvate + L-Glutamate (R02619, EC 2.6.1.1). Catalysed by aspartate aminotransferase, cytoplasmic: GOT1, GOT1L1; aspartate aminotransferase, mitochondrial: GOT2.
- 3-Sulfino-L-alanine <=> L-Cysteine. L-Cysteine + Oxygen <=> 3-Sulfino-L-alanine (R00893, EC 1.13.11.20). Catalysed by cysteine dioxygenase: CDO1 (118076855).
- L-Cysteine + [Enzyme]-cysteine <=> [Enzyme]-S-sulfanylcysteine. [Enzyme]-cysteine + L-Cysteine <=> [Enzyme]-S-sulfanylcysteine + L-Alanine (R07460, EC 2.8.1.7). Catalysed by cysteine desulfurase: NFS1 (118088367).
- 3-Sulfino-L-alanine <=> Hypotaurine. 3-Sulfino-L-alanine <=> Hypotaurine + CO2 (R02466, EC 4.1.1.15, 4.1.1.29). Catalysed by glutamate decarboxylase: 118089956, GAD2, GAD1; sulfinoalanine decarboxylase / aspartate 1-decarboxylase: CSAD, GADL1.
- Taurine <=> L-Cysteate. L-Cysteate <=> Taurine + CO2 (R01682, EC 4.1.1.15, 4.1.1.29). Catalysed by glutamate decarboxylase: 118089956, GAD2, GAD1; sulfinoalanine decarboxylase / aspartate 1-decarboxylase: CSAD, GADL1.
- Hypotaurine <=> Taurine. Hypotaurine + NADPH + H+ + Oxygen <=> Taurine + NADP+ + H2O (R12959, EC 1.8.1.-). Catalysed by dimethylaniline monooxygenase (N-oxide forming) / hypotaurine monooxygenase: 118078295, 118088642, 118089056, FMO2 (118089176), 118089188, 118089249.
- Mercaptopyruvate <=> L-Cysteine. L-Cysteine + 2-Oxoglutarate <=> Mercaptopyruvate + Glutamate (R00896, EC 2.6.1.1). Catalysed by aspartate aminotransferase, cytoplasmic: GOT1, GOT1L1; aspartate aminotransferase, mitochondrial: GOT2.
- Phosphoenolpyruvate <=> Pyruvate. Nucleoside triphosphate + Pyruvate <=> NDP + Phosphoenolpyruvate (R02320, EC 2.7.1.40). Catalysed by pyruvate kinase: PKM; pyruvate kinase isozymes R/L: PKLR.
- Oxaloacetate <=> L-Aspartate. L-Aspartate + H2O + Oxygen <=> Oxaloacetate + Ammonia + Hydrogen peroxide (R00357, EC 1.4.3.2). Catalysed by L-amino-acid oxidase: 118080102, 118080932, 118080933.
- 2-Oxoglutarate <=> Succinyl-CoA. 2-Oxoglutarate + CoA + NAD+ <=> Succinyl-CoA + CO2 + NADH + H+ (R08549, EC 1.2.1.105). Catalysed by 2-oxoglutarate dehydrogenase E1 component: OGDHL, OGDH; dihydrolipoyl dehydrogenase: DLD; 2-oxoglutarate dehydrogenase E2 component (dihydrolipoamide succinyltransferase): DLST.
- D-Glutamate <=> D-Glutamine. D-Glutamine + H2O <=> D-Glutamate + Ammonia (R01579, EC 3.5.1.2). Catalysed by glutaminase: GLS2, GLS.
- D-Glutamate <=> 5-Oxo-D-proline. D-Glutamate <=> 5-Oxo-D-proline + H2O (R01583, EC 4.2.1.48). Catalysed by D-glutamate cyclase: DGLUCY (118078179).
- trans,trans-Farnesyl diphosphate <=> Squalene. 2 trans,trans-Farnesyl diphosphate + NADPH + H+ <=> Squalene + 2 Diphosphate + NADP+ (R06223, EC 2.5.1.21). Catalysed by farnesyl-diphosphate farnesyltransferase: FDFT1.
- Lanosterol <=> 4,4-Dimethyl-5alpha-cholesta-8,14,24-trien-3beta-ol. Lanosterol + 6 Reduced ferredoxin + 6 H+ + 3 Oxygen <=> 4,4-Dimethyl-5alpha-cholesta-8,14,24-trien-3beta-ol + Formate + 6 Oxidized ferredoxin + 4 H2O (R12323, EC 1.14.15.36). Catalysed by sterol 14alpha-demethylase: CYP51A1.
- Zymosterol <=> 5alpha-Cholesta-7,24-dien-3beta-ol (R04804, EC 5.3.3.5). Catalysed by cholestenol Delta-isomerase: EBP.
- Desmosterol <=> Cholesterol. Cholesterol + NADP+ <=> Desmosterol + H+ + NADPH (R01457, EC 1.3.1.72). Catalysed by Delta24-sterol reductase: DHCR24.
- 7-Dehydrodesmosterol <=> 7-Dehydrocholesterol. 7-Dehydrodesmosterol + NADPH + H+ <=> 7-Dehydrocholesterol + NADP+ (R07507, EC 1.3.1.72). Catalysed by Delta24-sterol reductase: DHCR24.
- Lathosterol <=> 5alpha-Cholesta-7,24-dien-3beta-ol. Lathosterol + NADP+ <=> 5alpha-Cholesta-7,24-dien-3beta-ol + NADPH + H+ (R05703, EC 1.3.1.72). Catalysed by Delta24-sterol reductase: DHCR24.
- 2-Methylpropanoyl-CoA <=> 2-Methylprop-2-enoyl-CoA. 2-Methylpropanoyl-CoA + Acceptor <=> 2-Methylprop-2-enoyl-CoA + Reduced acceptor (R02661, EC 1.3.8.1, 1.3.8.5, 1.3.8.7, 1.3.99.-). Catalysed by butyryl-CoA dehydrogenase: ACADS; acyl-CoA dehydrogenase: ACADM; short-chain 2-methylacyl-CoA dehydrogenase: ACADSB; isobutyryl-CoA dehydrogenase: ACAD8 (118096878).
- 2-Methylprop-2-enoyl-CoA <=> (S)-3-Hydroxyisobutyryl-CoA. 2-Methylprop-2-enoyl-CoA + H2O <=> (S)-3-Hydroxyisobutyryl-CoA (R04224, EC 4.2.1.17). Catalysed by enoyl-CoA hydratase: ECHS1; enoyl-CoA hydratase / 3-hydroxyacyl-CoA dehydrogenase / 3,2-trans-enoyl-CoA isomerase: EHHADH; enoyl-CoA hydratase / long-chain 3-hydroxyacyl-CoA dehydrogenase: HADHA.
- (S)-3-Hydroxyisobutyryl-CoA <=> (S)-3-Hydroxyisobutyrate. (S)-3-Hydroxyisobutyryl-CoA + H2O <=> CoA + (S)-3-Hydroxyisobutyrate (R05064, EC 3.1.2.4). Catalysed by 3-hydroxyisobutyryl-CoA hydrolase: HIBCH.
- (S)-3-Hydroxyisobutyrate <=> (S)-Methylmalonate semialdehyde. (S)-3-Hydroxyisobutyrate + NAD+ <=> (S)-Methylmalonate semialdehyde + NADH + H+ (R05066, EC 1.1.1.31). Catalysed by 3-hydroxyisobutyrate dehydrogenase: HIBADH (118091721).
